Galactose metabolism in an organism or community that the file does not name
Subsystem of bin4_IDBA_re-assembly_contigs.fa_assembly.RAST.mdl (vicru93/Community-scale-metabolic-modelling-in-AD), a genome-scale metabolic model of an organism or community that the file does not name. It holds 19 reactions and 22 genes.
The model file names no subsystems; reactions are grouped by the subsystem or pathway that their identifiers have in BiGG, VMH, KEGG or MetaCyc, so a group may be only a fragment of its pathway.

reaction | equation | compartment | EC | gene rule | PMID
UTP:D-Tagatose 6-phosphate 1-phosphotransferase | UTP + D-Tagatose 6-phosphate -> UDP + H+ + D-Tagatose 1,6-biphosphate | cytosol | 2.7.1.11 | bin4_IDBA_re-assembly_contigs.fa_assembly.RAST.CDS.1836_mRNA and bin4_IDBA_re-assembly_contigs.fa_assembly.RAST.CDS.81 and bin4_IDBA_re-assembly_contigs.fa_assembly.RAST.CDS.1836 and bin4_IDBA_re-assembly_contigs.fa_assembly.RAST.CDS.81_mRNA and bin4_IDBA_re-assembly_contigs.fa_assembly.RAST.CDS.1343 and bin4_IDBA_re-assembly_contigs.fa_assembly.RAST.CDS.1343_mRNA | -
ATP:D-tagatose-6-phosphate 1-phosphotransferase | ATP + D-Tagatose 6-phosphate <-> ADP + H+ + D-Tagatose 1,6-biphosphate | cytosol | 2.7.1.144, 2.7.1.11, 2.7.1.56 | bin4_IDBA_re-assembly_contigs.fa_assembly.RAST.CDS.1836_mRNA and bin4_IDBA_re-assembly_contigs.fa_assembly.RAST.CDS.81 and bin4_IDBA_re-assembly_contigs.fa_assembly.RAST.CDS.1836 and bin4_IDBA_re-assembly_contigs.fa_assembly.RAST.CDS.81_mRNA and bin4_IDBA_re-assembly_contigs.fa_assembly.RAST.CDS.1343 and bin4_IDBA_re-assembly_contigs.fa_assembly.RAST.CDS.1343_mRNA | -
ITP:D-Tagatose 6-phosphate 1-phosphotransferase | ITP + D-Tagatose 6-phosphate <-> H+ + IDP + D-Tagatose 1,6-biphosphate | cytosol | 2.7.1.11 | bin4_IDBA_re-assembly_contigs.fa_assembly.RAST.CDS.1836_mRNA and bin4_IDBA_re-assembly_contigs.fa_assembly.RAST.CDS.81 and bin4_IDBA_re-assembly_contigs.fa_assembly.RAST.CDS.1836 and bin4_IDBA_re-assembly_contigs.fa_assembly.RAST.CDS.81_mRNA and bin4_IDBA_re-assembly_contigs.fa_assembly.RAST.CDS.1343 and bin4_IDBA_re-assembly_contigs.fa_assembly.RAST.CDS.1343_mRNA | -
3-O-alpha-D-Galactosyl-1D-myo-inositol galactohydrolase | H2O + Galactinol <-> Galactose + L-Inositol | cytosol | 3.2.1.22 | bin4_IDBA_re-assembly_contigs.fa_assembly.RAST.CDS.1851_mRNA and bin4_IDBA_re-assembly_contigs.fa_assembly.RAST.CDS.1851 | -
D-Galactose:NADP+ 1-oxidoreductase | NADP + Galactose <-> NADPH + H+ + D-Galactono-1,4-lactone | cytosol | 1.1.1.120, 1.1.1.48 | bin4_IDBA_re-assembly_contigs.fa_assembly.RAST.CDS.2245_mRNA and bin4_IDBA_re-assembly_contigs.fa_assembly.RAST.CDS.2245 | -
D-Galactose:NAD+ 1-oxidoreductase | NAD + Galactose <-> NADH + H+ + D-Galactono-1,4-lactone | cytosol | 1.1.1.48 | bin4_IDBA_re-assembly_contigs.fa_assembly.RAST.CDS.2245_mRNA and bin4_IDBA_re-assembly_contigs.fa_assembly.RAST.CDS.2245 | -
Epimelibiose galactohydrolase | H2O + Epimelibiose <-> Galactose + D-Mannose | cytosol | 3.2.1.22 | bin4_IDBA_re-assembly_contigs.fa_assembly.RAST.CDS.1851_mRNA and bin4_IDBA_re-assembly_contigs.fa_assembly.RAST.CDS.1851 | -
melibiose galactohydrolase | H2O + Melibiose <-> D-Glucose + Galactose | cytosol | 3.2.1.22 | bin4_IDBA_re-assembly_contigs.fa_assembly.RAST.CDS.1851_mRNA and bin4_IDBA_re-assembly_contigs.fa_assembly.RAST.CDS.1851 | -
Galactosylglycerol galactohydrolase | H2O + Galactosylglycerol <-> Glycerol + Galactose | cytosol | 3.2.1.22 | bin4_IDBA_re-assembly_contigs.fa_assembly.RAST.CDS.1851_mRNA and bin4_IDBA_re-assembly_contigs.fa_assembly.RAST.CDS.1851 | -
ATP:D-galactose 1-phosphotransferase | ATP + Galactose -> ADP + H+ + D-Galactose 1-phosphate | cytosol | 2.7.1.6 | bin4_IDBA_re-assembly_contigs.fa_assembly.RAST.CDS.1612_mRNA and bin4_IDBA_re-assembly_contigs.fa_assembly.RAST.CDS.1612 | -
ATP:D-galactose 1-phosphotransferase | ATP + alpha-D-Galactose <-> ADP + H+ + D-Galactose 1-phosphate | cytosol | 2.7.1.6 | bin4_IDBA_re-assembly_contigs.fa_assembly.RAST.CDS.1612_mRNA and bin4_IDBA_re-assembly_contigs.fa_assembly.RAST.CDS.1612 | -
Melibiitol galactohydrolase | H2O + Melibiitol <-> Galactose + Sorbitol | cytosol | 3.2.1.22 | bin4_IDBA_re-assembly_contigs.fa_assembly.RAST.CDS.1851_mRNA and bin4_IDBA_re-assembly_contigs.fa_assembly.RAST.CDS.1851 | -
D-galactose 1-epimerase | Galactose <-> alpha-D-Galactose | cytosol | - | bin4_IDBA_re-assembly_contigs.fa_assembly.RAST.CDS.936 and bin4_IDBA_re-assembly_contigs.fa_assembly.RAST.CDS.936_mRNA | -
Lactose galactohydrolase | H2O + LACT <-> Galactose + ALPHA-D-GLUCOSE | cytosol | 3.2.1.108, 3.2.1.23 | bin4_IDBA_re-assembly_contigs.fa_assembly.RAST.CDS.1654 and bin4_IDBA_re-assembly_contigs.fa_assembly.RAST.CDS.1654_mRNA | -
CTP:D-Tagatose 6-phosphate 1-phosphotransferase | CTP + D-Tagatose 6-phosphate -> H+ + CDP + D-Tagatose 1,6-biphosphate | cytosol | 2.7.1.11 | bin4_IDBA_re-assembly_contigs.fa_assembly.RAST.CDS.1836_mRNA and bin4_IDBA_re-assembly_contigs.fa_assembly.RAST.CDS.81 and bin4_IDBA_re-assembly_contigs.fa_assembly.RAST.CDS.1836 and bin4_IDBA_re-assembly_contigs.fa_assembly.RAST.CDS.81_mRNA and bin4_IDBA_re-assembly_contigs.fa_assembly.RAST.CDS.1343 and bin4_IDBA_re-assembly_contigs.fa_assembly.RAST.CDS.1343_mRNA | -
UDPglucose 4-epimerase | UDP-glucose <-> UDP-galactose | cytosol | 5.1.3.2 | bin4_IDBA_re-assembly_contigs.fa_assembly.RAST.CDS.523 and bin4_IDBA_re-assembly_contigs.fa_assembly.RAST.CDS.523_mRNA and bin4_IDBA_re-assembly_contigs.fa_assembly.RAST.CDS.205_mRNA and bin4_IDBA_re-assembly_contigs.fa_assembly.RAST.CDS.178_mRNA and bin4_IDBA_re-assembly_contigs.fa_assembly.RAST.CDS.205 and bin4_IDBA_re-assembly_contigs.fa_assembly.RAST.CDS.178 | -
a-galactosidase (stachyose) | H2O + Stachyose -> Galactose + Melitose | cytosol | 3.2.1.22 | bin4_IDBA_re-assembly_contigs.fa_assembly.RAST.CDS.1851_mRNA and bin4_IDBA_re-assembly_contigs.fa_assembly.RAST.CDS.1851 | -
Raffinose galactohydrolase | H2O + Melitose -> Sucrose + Galactose | cytosol | 3.2.1.22 | bin4_IDBA_re-assembly_contigs.fa_assembly.RAST.CDS.1851_mRNA and bin4_IDBA_re-assembly_contigs.fa_assembly.RAST.CDS.1851 | -
rxn03838 | H2O + Manninotriose -> Galactose + Melibiose | cytosol | 3.2.1.22 | bin4_IDBA_re-assembly_contigs.fa_assembly.RAST.CDS.1851_mRNA and bin4_IDBA_re-assembly_contigs.fa_assembly.RAST.CDS.1851 | -

Genes: bin4_IDBA_re-assembly_contigs.fa_assembly.RAST.CDS.1836_mRNA, bin4_IDBA_re-assembly_contigs.fa_assembly.RAST.CDS.81, bin4_IDBA_re-assembly_contigs.fa_assembly.RAST.CDS.1836, bin4_IDBA_re-assembly_contigs.fa_assembly.RAST.CDS.81_mRNA, bin4_IDBA_re-assembly_contigs.fa_assembly.RAST.CDS.1343, bin4_IDBA_re-assembly_contigs.fa_assembly.RAST.CDS.1343_mRNA, bin4_IDBA_re-assembly_contigs.fa_assembly.RAST.CDS.1851_mRNA, bin4_IDBA_re-assembly_contigs.fa_assembly.RAST.CDS.1851, bin4_IDBA_re-assembly_contigs.fa_assembly.RAST.CDS.2245_mRNA, bin4_IDBA_re-assembly_contigs.fa_assembly.RAST.CDS.2245, bin4_IDBA_re-assembly_contigs.fa_assembly.RAST.CDS.523, bin4_IDBA_re-assembly_contigs.fa_assembly.RAST.CDS.523_mRNA, bin4_IDBA_re-assembly_contigs.fa_assembly.RAST.CDS.205_mRNA, bin4_IDBA_re-assembly_contigs.fa_assembly.RAST.CDS.178_mRNA, bin4_IDBA_re-assembly_contigs.fa_assembly.RAST.CDS.205, bin4_IDBA_re-assembly_contigs.fa_assembly.RAST.CDS.178, bin4_IDBA_re-assembly_contigs.fa_assembly.RAST.CDS.1612_mRNA, bin4_IDBA_re-assembly_contigs.fa_assembly.RAST.CDS.1612, bin4_IDBA_re-assembly_contigs.fa_assembly.RAST.CDS.936, bin4_IDBA_re-assembly_contigs.fa_assembly.RAST.CDS.936_mRNA, bin4_IDBA_re-assembly_contigs.fa_assembly.RAST.CDS.1654, bin4_IDBA_re-assembly_contigs.fa_assembly.RAST.CDS.1654_mRNA